iEZ481_Glc (JuBiotech/Supplement_to_Heinzel_et_al._MaxEnt_2024): genome-scale metabolic model of an organism or community that the file does not name
File iEZ481_Glc.xml in the GitHub repository JuBiotech/Supplement_to_Heinzel_et_al._MaxEnt_2024.

The model has 558 reactions, 413 metabolites and 487 genes. Metabolites by compartment: cytoplasm 345, extracellular 68.

Subsystems (reactions, genes):
- Transport Extracellular: 79, 78
- Exchange: 78, 12
- Cofactor and Prosthetic Group Biosynthesis: 54, 54
- Nucleotide Salvage Pathway: 48, 48
- Alternate Carbon Metabolism: 26, 24
- Reactions with no subsystem: 26, 15
- Purine and Pyrimidine Biosynthesis: 22, 22
- Membrane Lipid Metabolism: 20, 20
- Arginine and Proline Metabolism: 19, 19
- Tyrosine Tryptophan and Phenylalanine Metabolism: 17, 18
- Valine Leucine and Isoleucine Metabolism: 15, 15
- GlycolysisGluconeogenesis: 14, 14
- Oxidative Phosphorylation: 13, 30
- Threonine and Lysine Metabolism: 13, 13
- Citric Acid Cycle: 10, 9
- Histidine Metabolism: 10, 10
- Alanine and Aspartate Metabolism: 10, 10
- Exchange and demand reactions: 10, 0
- Cysteine Metabolism: 9, 9
- Methionine Metabolism: 9, 9
- Anaplerotic reactions: 8, 8
- Pentose Phosphate Pathway: 8, 8
- Cell Envelope Biosynthesis: 8, 8
- Protocatechuic Acid Pathway: 8, 12
- Folate Metabolism: 7, 7
- Glycine and Serine Metabolism: 5, 5
- Pyruvate Metabolism: 3, 3
- Glutamate metabolism: 3, 3
- Unassigned: 2, 3
- Glyoxylate Metabolism: 1, 1
- Organic acid: 1, 1
- Leakage: 1, 0
- slipe: 1, 0

Biomass reaction biomass_a: 47.7 atp + PROTEIN + 0.01 DNA + 0.05 RNA + 0.028 PHOSPHOLIPID + 0.095 PEPTIDOGLYCAN + 0.095 ARABINOGALACTAN + 0.102 MYCOLICACID => 47.7 adp + 47.7 pi